One subsystem of Path2Models BMID000000140518, a genome-scale metabolic model of Escherichia coli O8 (strain IAI1): 12 reactions and 13 genes.
The model assigns no subsystems; reactions are grouped by the KEGG pathway of their KEGG reaction, so a group may be only a fragment of its pathway. Arrows are two-way because the pipeline did not curate directions.

reaction | equation | compartment | EC | gene rule | PMID
R07899 | CoA + OPC4-3-ketoacyl-CoA <=> acetyl-CoA(4-) + jasmonoyl-CoA | intracellular | 2.3.1.16 | ECIAI1_2419 or ECIAI1_4038 or MetaCyc_GJ84_1417_MONOMER or MetaCyc_GJ84_2444_MONOMER or MetaCyc_GJ84_4062_MONOMER | -
R07902 | H2O + jasmonoyl-CoA <=> H(+) + CoA + (+)-7-iso-jasmonate | intracellular | 3.1.2.20, 3.2.1.- | MetaCyc_GJ84_456_MONOMER | -
R07895 | CoA + OPC6-3-ketoacyl-CoA <=> acetyl-CoA(4-) + OPC4-CoA | intracellular | 2.3.1.16 | ECIAI1_2419 or ECIAI1_4038 or MetaCyc_GJ84_1417_MONOMER or MetaCyc_GJ84_2444_MONOMER or MetaCyc_GJ84_4062_MONOMER | -
R07891 | CoA + OPC8-3-ketoacyl-CoA <=> acetyl-CoA(4-) + OPC6-CoA | intracellular | 2.3.1.16 | ECIAI1_2419 or ECIAI1_4038 or MetaCyc_GJ84_1417_MONOMER or MetaCyc_GJ84_2444_MONOMER or MetaCyc_GJ84_4062_MONOMER | -
R07859 | alpha-linolenate + 1-acylglycerophosphocholine <=> a 1,2-diacyl-sn-glycero-3-phosphocholine + H2O | intracellular | 3.1.1.4 | ECIAI1_4014 | -
R07860 | 2-acylglycerophosphocholine + alpha-linolenate <=> a 1,2-diacyl-sn-glycero-3-phosphocholine + H2O | intracellular | 3.1.1.32 | ECIAI1_4014 | -
R07898 | H(+) + NADH(2-) + OPC4-3-ketoacyl-CoA <=> OPC4-3-hydroxyacyl-CoA + NAD(+) | intracellular | 1.1.1.211, 1.1.1.35 | MetaCyc_GJ84_1506_MONOMER or MetaCyc_GJ84_2443_MONOMER or MetaCyc_GJ84_4063_MONOMER | -
R07897 | H2O + OPC4-trans-2-enoyl-CoA <=> OPC4-3-hydroxyacyl-CoA | intracellular | 4.2.1.17, 4.2.1.74 | MetaCyc_GJ84_1407_MONOMER or MetaCyc_GJ84_1413_MONOMER or MetaCyc_GJ84_1414_MONOMER | -
R07894 | H(+) + NADH(2-) + OPC6-3-ketoacyl-CoA <=> OPC6-3-hydroxyacyl-CoA + NAD(+) | intracellular | 1.1.1.211, 1.1.1.35 | MetaCyc_GJ84_1506_MONOMER or MetaCyc_GJ84_2443_MONOMER or MetaCyc_GJ84_4063_MONOMER | -
R07893 | H2O + OPC6-trans-2-enoyl-CoA <=> OPC6-3-hydroxyacyl-CoA | intracellular | 4.2.1.17, 4.2.1.74 | MetaCyc_GJ84_1407_MONOMER or MetaCyc_GJ84_1413_MONOMER or MetaCyc_GJ84_1414_MONOMER | -
R07890 | H(+) + NADH(2-) + OPC8-3-ketoacyl-CoA <=> OPC8-3-hydroxyacyl-CoA + NAD(+) | intracellular | 1.1.1.211, 1.1.1.35 | MetaCyc_GJ84_1506_MONOMER or MetaCyc_GJ84_2443_MONOMER or MetaCyc_GJ84_4063_MONOMER | -
R07889 | H2O + OPC8-trans-2-enoyl-CoA <=> OPC8-3-hydroxyacyl-CoA | intracellular | 4.2.1.17, 4.2.1.74 | MetaCyc_GJ84_1407_MONOMER or MetaCyc_GJ84_1413_MONOMER or MetaCyc_GJ84_1414_MONOMER | -

Subsystem: alpha-Linolenic acid metabolism